NAD salvage pathway II (PNC IV cycle) in an organism or community that the file does not name
Subsystem of bin_216 (David-Lee86/min-com-choc), a genome-scale metabolic model of an organism or community that the file does not name. It holds 5 reactions and 5 genes.

- NAD+ + H2O → AMP + β-nicotinamide D-ribonucleotide + 2 H+ in the cytosol. NAD+ phosphohydrolase, no gene assigned.
- β-nicotinamide D-ribonucleotide + H2O → ammonium + β-nicotinate D-ribonucleotide in the cytosol. Nicotinamide-D-ribonucleotide amidohydrolase, encoded by (bin_216_contig8_121810_122004_-) or (bin_216_contig8_120767_121720_-).
- β-nicotinate D-ribonucleotide + ATP + H+ → nicotinate adenine dinucleotide + diphosphate in the cytosol. ATP:nicotinamide-nucleotide adenylyltransferase, encoded by (bin_216_contig12_41475_41720_+) or (bin_216_contig12_41077_41481_+).
- ammonium + ATP + nicotinate adenine dinucleotide → H+ + AMP + diphosphate + NAD+ in the cytosol. Deamino-NAD+:ammonia ligase (AMP-forming), encoded by bin_216_contig8_262114_262941_-.
- ATP + nicotinate adenine dinucleotide + L-glutamine + H2O → H+ + L-glutamate + AMP + diphosphate + NAD+ in the cytosol. Deamido-NAD+:L-glutamine amido-ligase (AMP-forming), no gene assigned.

Genes: bin_216_contig8_262114_262941_-, bin_216_contig8_121810_122004_-, bin_216_contig8_120767_121720_-, bin_216_contig12_41475_41720_+, bin_216_contig12_41077_41481_+